Organism: Drosophila melanogaster
Category: Metabolic

Steps
1. NADH + Dihydroxyacetone phosphate + Hydrogen Ion => NAD + Glycerol 3-phosphate; enzyme: Glycerol-3-phosphate dehydrogenase [NAD(+)], cytoplasmic (Gpdh)
2. Myristoleoyl-CoA + Glycerol 3-phosphate => Coenzyme A + LPA(14:1(9Z)/0:0); enzyme: BcDNA.GH07066 (mino)
3. Transport: LPA(14:1(9Z)/0:0) [Mitochondrial Outer Membrane] => LPA(14:1(9Z)/0:0) [Endoplasmic Reticulum Membrane]
4. Linoleoyl-CoA + LPA(14:1(9Z)/0:0) => Coenzyme A + PA(14:1(9Z)/18:2(9Z,12Z)); enzyme: 1-acyl-sn-glycerol-3-phosphate acyltransferase (Agpat1)
5. Water + PA(14:1(9Z)/18:2(9Z,12Z)) => DG(14:1(9Z)/18:2(9Z,12Z)/0:0) + Phosphate; enzyme: Phosphatidate phosphatase (wun)
6. DG(14:1(9Z)/18:2(9Z,12Z)/0:0) + Stearidonoyl-CoA => Coenzyme A + TG(14:1(9Z)/18:2(9Z,12Z)/18:4(6Z,9Z,12Z,15Z)); enzyme: O-acyltransferase (CG8112)

Linked pathways
Glycolysis via Dihydroxyacetone phosphate

Proteins
Putative phosphatidate phosphatase (wun, Q9V576); BcDNA.GH07066 (mino, Q9Y137); O-acyltransferase (CG8112, Q8MYW9); 1-acyl-sn-glycerol-3-phosphate acyltransferase (Agpat1, Q9VYJ4); Glycerol-3-phosphate dehydrogenase [NAD(+)], cytoplasmic (Gpdh, Q9VML0)

Metabolites
Coenzyme A; DG(14:1(9Z)/18:2(9Z,12Z)/0:0); Dihydroxyacetone phosphate; Glycerol 3-phosphate; Hydrogen Ion; LPA(14:1(9Z)/0:0); Linoleoyl-CoA; Myristoleoyl-CoA; NAD; NADH; PA(14:1(9Z)/18:2(9Z,12Z)); Phosphate; Stearidonoyl-CoA; TG(14:1(9Z)/18:2(9Z,12Z)/18:4(6Z,9Z,12Z,15Z)); Water

Description
A triglyceride (TG, triacylglycerol, TAG, or triacylglyceride) is an ester derived from glycerol and three fatty acids. Triglycerides are the main constituents of body fat in humans and other animals, as well as vegetable fat (Wikipedia). De novo biosynthesis of triglycerides is also known as the phosphatidic acid pathway. All membrane-localized enzymes are coloured dark green in the image. First, dihydroxyacetone phosphate (or glycerone phosphate) from glycolysis is used by the cytoplasmic enzyme glycerol-3-phosphate dehydrogenase [NAD(+)] to synthesize sn-glycerol 3-phosphate. Second, the mitochondrial outer membrane enzyme glycerol-3-phosphate acyltransferase esterifies an acyl-group to the sn-1 position of sn-glycerol 3-phosphate to form 1-acyl-sn-glycerol 3-phosphate (lysophosphatidic acid or LPA). The next three steps are localized to the endoplasmic reticulum membrane. The enzyme 1-acyl-sn-glycerol-3-phosphate acyltransferase converts LPA into phosphatidic acid (1,2-diacyl-sn-glycerol 3-phosphate) by esterifying an acyl-group to the sn-2 position of the glycerol backbone. Next, phosphatidate phosphatase catalyzes the conversion of phosphatidic acid into diacylglycerol. Last, the enzyme diacylglycerol O-acyltransferase synthesizes triacylglycerol from diacylglycerol and a fatty acyl-CoA.

Pathway: De Novo Triacylglycerol Biosynthesis TG(14:1(9Z)/18:2(9Z,12Z)/18:4(6Z,9Z,12Z,15Z)) (SMP0095862, PW096885)